Pathway: Mismatch repair - Bacillus anthracis HYU01
KEGG pathway banh03430
Organism: Bacillus anthracis HYU01 (Prokaryotes > Bacteria > Bacilli > Bacillus)
The steps and any description are KEGG's general ones. This genome's genes are matched to them by orthology.
Class: Genetic Information Processing > Replication and repair

Genes
* HYU01_19080: DNA mismatch repair protein MutS [K03555]
* HYU01_23360: recombination and DNA strand exchange inhibitor protein [K07456]
* HYU01_17365: mannonate oxidoreductase [K07456]
* HYU01_19075: DNA mismatch repair protein MutL [K03572]
* HYU01_13945: helicase UvrD [K03657; EC 5.6.2.4]
* HYU01_01660: ATP-dependent DNA helicase PcrA [K03657; EC 5.6.2.4]
* HYU01_05485: helicase [K03657; EC 5.6.2.4]
* HYU01_06355: ATP-dependent DNA helicase [K03657; EC 5.6.2.4]
* HYU01_21490: exodeoxyribonuclease VII large subunit [K03601; EC 3.1.11.6]
* HYU01_21485: exodeoxyribonuclease VII small subunit [K03602; EC 3.1.11.6]
* HYU01_22615: recombinase RecJ [K07462; EC 3.1.-.-]
* HYU01_10825: single-stranded DNA-binding protein [K03111]
* HYU01_27955: single-stranded DNA-binding protein [K03111]
* dnaE (HYU01_23635): DNA polymerase III DnaE [K02337; EC 2.7.7.7]
* polC (HYU01_19330): DNA polymerase III PolC [K03763; EC 2.7.7.7]
* HYU01_13320: DNA polymerase III subunit beta [K02338; EC 2.7.7.7]
* HYU01_00015: DNA polymerase III subunit beta [K02338; EC 2.7.7.7]
* HYU01_00125: DNA polymerase III subunit gamma/tau [K02343; EC 2.7.7.7]
* HYU01_22190: DNA polymerase III subunit delta [K02340; EC 2.7.7.7]
* HYU01_00190: DNA polymerase III subunit delta' [K02341; EC 2.7.7.7]
* HYU01_17940: DNA polymerase III subunit epsilon [K02342; EC 2.7.7.7]
* ligA (HYU01_01665): NAD-dependent DNA ligase LigA [K01972; EC 6.5.1.2]
